Transport, Outer Membrane in an organism or community that the file does not name
Subsystem of SRR9222043.asm1 (Gibbons-Lab/2021_microbiome_course_data), a genome-scale metabolic model of an organism or community that the file does not name. It holds 16 reactions.
The model file names no subsystems; reactions are grouped by the subsystem or pathway that their identifiers have in BiGG, VMH, KEGG or MetaCyc, so a group may be only a fragment of its pathway.

reaction | equation | compartment | EC | gene rule | PMID
14GLUCANtexi: 1,4-alpha-D-glucan transport via diffusion (extracellular to periplasm) irreversible | 1,4-alpha-D-glucan [extracellular space] → 1,4-alpha-D-glucan [periplasm] | several | 2.4.1.161 | - | -
3MBtex: 3-methylbutanoic acid transport via diffusion (extracellular to periplasm) | 3-Methylbutanoic acid [extracellular space] ⇌ 3-Methylbutanoic acid [periplasm] | several | - | - | -
ADNtex: Adenosine transport via diffusion (extracellular to periplasm) | Adenosine [extracellular space] ⇌ Adenosine [periplasm] | several | - | - | -
DADNtex: Deoxyadenosine transport via diffusion (extracellular to periplasm) | Deoxyadenosine [extracellular space] ⇌ Deoxyadenosine [periplasm] | several | - | - | -
DARGtex: D arginine transport via diffusion  extracellular to periplasm | D-Arginine [extracellular space] ⇌ D-Arginine [periplasm] | several | - | - | -
DCYTtex: Deoxycytidine transport via diffusion (extracellular to periplasm) | Deoxycytidine [extracellular space] ⇌ Deoxycytidine [periplasm] | several | - | - | -
DLYStex: D lysine transport via diffusion  extracellular to periplasm | D-Lysine [extracellular space] ⇌ D-Lysine [periplasm] | several | - | - | -
DURItex: Deoxyuridine transport via diffusion (extracellular to periplasm) | Deoxyuridine [extracellular space] ⇌ Deoxyuridine [periplasm] | several | - | - | -
FEENTERtonex: Fe-enterobactin transport via ton system (extracellular) | Fe-enterobactin [extracellular space] + H+ [periplasm] → Fe-enterobactin [periplasm] + H+ [cytosol] | several | - | - | -
HDCAtexi: Hexadecanoate transport via facilitated irreversible diffusion (extracellular to periplasm) | Hexadecanoate (n-C16:0) [extracellular space] → Hexadecanoate (n-C16:0) [periplasm] | several | - | - | -
INStex: Inosine transport via diffusion (extracellular to periplasm) | Inosine [extracellular space] ⇌ Inosine [periplasm] | several | - | - | -
MALTtexi: MaltoseMaltotriose transport via diffusion (extracellular to periplasm) irreversible | Maltose [extracellular space] → Maltose [periplasm] | several | - | - | -
OARGtex: Oxo arginine transport via diffusion  extracellular to periplasm | 2-Oxoarginine [extracellular space] ⇌ 2-Oxoarginine [periplasm] | several | - | - | -
SALCHS4FEtonex: Salmochelin S4 Fe III transport via ton system extracellular | H+ [periplasm] + Salmochelin-S4-Fe-III [extracellular space] → H+ [cytosol] + Salmochelin-S4-Fe-III [periplasm] | several | - | - | -
TTDCAtexi: Tetradecanoate transport via facilitated irreversible diffusion (extracellular to periplasm) | Tetradecanoate (n-C14:0) [extracellular space] → Tetradecanoate (n-C14:0) [periplasm] | several | - | - | -
URItex: Uridine transport via diffusion (extracellular to periplasm) | Uridine [extracellular space] ⇌ Uridine [periplasm] | several | - | - | -